Reactions with no subsystem in Bacillus tuaregi
Subsystem of 1816695.3 (emmamglass/ProbioticsAndWomensHealth), a genome-scale metabolic model of Bacillus tuaregi. It holds 95 reactions and 234 genes.
The model names genes by KEGG entries, such as bacq:DOE78_03355. These are probably homologs, not this organism's own genes.

1. Acylphosphatase, EC 3.6.1.7
   1,3-Bisphospho-D-glycerate + H2O → 3-Phosphoglycerate + Phosphate + H+  (cytosol)
   Genes: bacq:DOE78_03355 or naa:Nps_00790

2. Pled, EC 2.7.7.65
   2 GTP ⇌ 2 PPi + cdiGMP + 2 H+  (cytosol)
   Genes: lyb:C3943_14395 or ddf:DEFDS_0225 or gba:J421_2715 or syz:MYO_12290 or paco:AACT_2886 or fno:Fnod_0031 or dpr:Despr_2358 or och:CES85_3907 or jaj:EKL02_00150 or rbs:RHODOSMS8_00412 or sua:Saut_1873 or aab:A4R43_11530 or kal:KALB_2852 or caby:Cabys_1654 or sua:Saut_0637 or nmv:NITMOv2_0315 or lsd:EMK97_18055 or gem:GM21_0722 or dao:Desac_1272 or bon:A361_22425 or tjr:TherJR_1765 or slac:SKTS_20840 or wsu:WS0414 or pep:AQ505_20000 or nja:NSJP_1435 or cale:FDN13_13375 or hba:Hbal_1992 or sphy:CHN51_07405 or vvy:VV0772 or mls:MSLAZ_1145 or kst:KSMBR1_1896 or cyt:cce_3938 or mev:Metev_1159 or dba:Dbac_1483 or afl:Aflv_1936 or gpi:GPICK_07395 or tid:Thein_1316 or pace:A6070_10080 or mfz:AOB57_012800

3. Phosphodiesterase (Misleading), EC 3.1.4.52
   H2O + cdiGMP ⇌ 5'-Phosphoguanylyl(3'->5')guanosine + H+  (cytosol)
   Genes: lbq:CKQ53_14005 or kna:B0W47_00965 or lew:DAI21_21145 or scot:HBA18_16695 or mad:HP15_p187g91 or setc:CFSAN001921_24510 or ksc:CD178_02739 or keu:S101446_00590 or salh:HMF8227_02526 or psm:PSM_A1198

4. N-Acetylmuramoyl-Ala amidohydrolase, EC 3.5.1.28
   N-Acetylmuramoyl-Ala + H2O ⇌ N-Acetyl-D-muramoate + L-Alanine  (cytosol)
   Genes: hals:D7D81_12815 or far:ABE41_017345 or spoa:EQM13_04190 or btf:YBT020_15410 or ccu:Ccur_02590 or cazo:G3A45_10800 or baci:B1NLA3E_00740 or bse:Bsel_2991 or bcy:Bcer98_3449 or cth:Cthe_0605 or ptl:AOT13_01240 or bwe:BcerKBAB4_5027 or ceu:A7L45_00785 or cbol:CGC65_22710 or hli:HLI_15030 or meku:HUW50_21650 or vas:GT360_13010 or bacq:DOE78_13920 or bha:BH3665 or oih:OB0220 or tcy:Thicy_0508 or vir:X953_18770 or cpo:COPRO5265_1143 or bacq:DOE78_10480 or meku:HUW50_21810 or bon:A361_19580 or bwe:BcerKBAB4_2909 or hmn:HM131_05005 or bon:A361_21500 or sks:FCN78_11800 or roc:HF520_02550 or hhd:HBHAL_4450 or cthd:CDO33_01330 or bcz:BCE33L3380 or aun:AWM73_00700 or bmyo:BG05_3495 or sgy:Sgly_3302 or bcoh:BC6307_01115

5. Protein biosynthesis
   0.5 L-Alanine + 0.25 L-Arginine + 0.5 L-Asparagine + 0.5 L-Aspartate + 0.05 L-Cysteine + 0.25 L-Glutamine + 0.5 L-Glutamate + 0.5 Glycine + 0.05 L-Histidine + 0.5 L-Isoleucine + 0.5 L-Leucine + 0.5 L-Lysine + 0.25 L-Methionine + 0.5 L-Phenylalanine + 0.25 L-Proline + 0.5 L-Serine + 0.5 L-Threonine + 0.05 L-Tryptophan + 0.25 L-Tyrosine + 0.5 L-Valine + H2O + 20 ATP → Protein biosynthesis + 20 ADP + 20 Phosphate  (cytosol)

6. Biomass Reaction
   0.4 Protein biosynthesis + 0.15 RNA transcription + 0.05 DNA replication + 0.05 Lipid + 0.2 Cofactor Pool + 20 H2O + 20 ATP → Biomass + 20 ADP + 20 Phosphate  (cytosol)

7. Hydrogen Sulfide Nadp Oxidoreductase
   H2S + 3 H2O + NADP ⇌ Sulfite + NADPH + 5 H+  (cytosol)
   Genes: bsy:I653_16190 or bvm:B9C48_15645 or baci:B1NLA3E_07125 or rpc:RPC_0660 or efal:FH779_11850 or fsn:GS03_01113

8. O3-Acetyl-L-serine acetate-lyase (adding hydrogen sulfide), EC 2.5.1.47, 2.5.1.49
   H2S2O3 + O-Acetyl-L-serine + trdrd ⇌ Acetate + H+ + Sulfite + L-Cysteine + trdox  (cytosol)
   Genes: nmk:CHR53_13160 or bko:CKF48_10430 or nmk:CHR53_22765 or bko:CKF48_03020

9. O-Succinylhomoserine (Thiol)-Lyase, EC 2.5.1.48
   L-Cysteine + O-Succinyl-L-homoserine → Cystathionine + Succinate + H+  (cytosol)
   Genes: gst:HW35_06655 or bha:BH0542

10. protoporphyrinogen oxidase (anaerobic), EC 1.3.3.4
   3 Fumarate + ProtoporphyrinogenIX ⇌ 3 Succinate + Protoporphyrin  (cytosol)

11. Gallate:oxygen 4,5-oxidoreductase (decyclizing), EC 1.13.11.8
   Gallate + O2 → 4-Carboxy-2-hydroxyhexa-2,4-dienedioate + 2 H+  (cytosol)
   Genes: serm:CLM71_09535 or ais:BUW96_12500

12. Geranylgeranyl Reductase
   Geranylgeranyl diphosphate + NADPH + 5 H+ ⇌ NADP + Phytyl diphosphate  (cytosol)
   Genes: mpur:MARPU_13980

13. 4-Carboxy-4-hydroxy-2-oxoadipate hydro-lyase, EC 4.2.1.80
   4-Carboxy-4-hydroxy-2-oxoadipate ⇌ 4-Carboxy-2-oxo-3-hexenedioate + H2O  (cytosol)
   Genes: baci:B1NLA3E_09295

14. dTDPglucose 4-epimerase, EC 5.1.3.2
   dTDPglucose ⇌ dTDP-galactose  (cytosol)
   Genes: tbs:A3L01_10295 or cle:Clole_1713 or bmet:BMMGA3_15475 or diz:CT688_04235 or bkw:BkAM31D_17550

15. (FeFe)-hydrogenase, EC 1.12.7.2, 1.12.99.-
   2 H+ + 2 Reducedferredoxin ⇌ H2 + 2 Oxidizedferredoxin  (cytosol)
   Genes: tag:Tagg_0625 or atm:ANT_22050 or baci:B1NLA3E_11400 or mfo:Metfor_0144 or hala:Hrd1104_02775

16. 2-oxoglutarate synthase, EC 1.2.7.3
   CO2 + H+ + Succinyl-CoA + Reducedferredoxin ⇌ CoA + 2-Oxoglutarate + Oxidizedferredoxin  (cytosol)
   Genes: bon:A361_10110 or bacq:DOE78_08585

17. rxn41598_c, EC 1.18.6.2
   12 Reduced-ferredoxins + 40 H2O + 40 ATP + N2 ⇌ 12 Oxidized-ferredoxins + 40 ADP + 40 Phosphate + 2 NH3 + 26 H+ + 3 H2  (cytosol)

18. Cyanoglycoside glucohydrolase, EC 3.2.1.21
   Cyanoglycoside + H2O ⇌ Cyanohydrin + D-Glucose  (cytosol)
   Genes: now:GBF35_11770

19. 3'(2'),5'-BISPHOSPHATE-NUCLEOTIDASE-RXN, EC 3.1.3.7
   Adenosine 3-5-bisphosphate + H2O → Phosphate + AMP  (cytosol)
   Genes: pola:BXQ17_04400 or bmet:BMMGA3_13125 or kst:KSMBR1_2007 or hsd:SD1D_2316 or bun:Bun01g_21930 or dat:HRM2_10850 or fgo:C4N16_00400 or brm:Bmur_0318 or nth:Nther_0095

20. Udp Glucose Nad 6 Oxidoreductase
   H2O + NAD + UDP-glucose → UDPglucuronate + NADH + 4 H+  (cytosol)
   Genes: bsj:UP17_12720 or and:GRQ40_17215

21. Alpha-D-Glucuronate:N-Acetyl-Beta-D-Galactosaminyl-(1->4)-Beta-D-Glucuronosyl-Proteoglycan 3-Beta-Glucuronosyltransferase, EC 2.4.1.226
   N-Acetyl-beta-D-galactosaminyl-(1->4)-beta-D- glucuronosylproteoglycan + UDPglucuronate ⇌ beta-D-Glucuronosyl-(1->3)-N-acetyl-beta-D-galactosaminyl-(1->4)- beta-D-glucuronosylproteoglycan + UDP  (cytosol)
   Genes: this:HZT40_01820 or this:HZT40_01845

22. menaquinol:O2 oxidoreductase (H+-transporting), EC 1.10.3.12
   2 Menaquinol + O2 ⇌ 2 mql7 + 2 H2O  (cytosol)
   Genes: vig:BKP57_13115 or nmk:CHR53_17140 or nmk:CHR53_17130 or nmk:CHR53_17145 or bths:CNY62_05965

23. Udp-N-Acetyl-D-Galactosamine:D-Glucuronyl-N-Acetyl-1,3-Beta-D-Galactosaminylproteoglycan Beta-1,4-N-Acetylgalactosaminyltransferase, EC 2.4.1.175
   D-Glucuronyl-N-acetyl-1,3-beta-D-galactosaminylproteoglycan + UDP-N-acetyl-D-galactosamine ⇌ N-Acetyl-beta-D-galactosaminyl-1,4-beta-D-glucuronyl-N-acetyl-1,3- beta-D-galactosaminylproteoglycan + UDP  (cytosol)
   Genes: this:HZT40_01820 or this:HZT40_01845

24. UDP-glucose:ditrans,octacis-undecaprenyl-phosphate glucose phosphotransferase, EC 2.7.8.31
   (2Z,6Z,10Z,14Z,18Z,22Z,26Z,30Z,34E,38E)-3,7,11,15,19,23,27,31,35,39,43-undecamethyltetratetraconta-2,6,10,14,18,22,26,30,34,38,42-undecaen-1-yl phosphate + UDP-glucose ⇌ alpha-D-Glucopyranosyl-diphospho-ditrans,octacis-undecaprenol + UMP  (cytosol)
   Genes: bic:LMTR13_09660

25. R05659
   2-Inosose → D-2,3-Diketo 4-deoxy-epi-inositol + H2O  (cytosol)
   Genes: bacq:DOE78_19805

26. NADH:(quinone-acceptor) oxidoreductase, EC 1.6.5.2
   Vitamin K + NADH + H+ ⇌ Reduced Vitamin K + NAD  (cytosol)
   Genes: gan:UMN179_00078 or bsj:UP17_14535 or bfd:NCTC4823_01619 or pdu:PDUR_08115 or bpum:BW16_02195 or pact:CA264_10595

27. R05617_c
   14 Farnesylfarnesylgeraniol + 37 1-4-Dihydroxy-2-naphthoate ⇌ 47 2dmmq7 + 27 CO2 + 14 PPi + 135 H+  (cytosol)
   Genes: bacq:DOE78_19615 or cml:BN424_3470 or hpk:Hprae_0304

28. 2-dehydro-L-idonate:NADP+ 5-oxidoreductase, EC 1.1.1.274
   2-Dehydro-D-galactonate + NADP ⇌ 2,5-diketo-D-gluconate + NADPH + H+  (cytosol)
   Genes: samb:SAM23877_6253 or sfq:C7J90_09690

29. (S)-2-Acetolactate pyruvate-lyase (carboxylating), EC 2.2.1.6
   Pyruvate + 2-Hydroxyethyl-ThPP ⇌ TPP + (2S)-2-hydroxy-2-methyl-3-oxobutanoate  (cytosol)
   Genes: pnp:IJ22_50160 or bmet:BMMGA3_12765 or pmad:BAY61_12515 or gjf:M493_03955 or bmet:BMMGA3_12760

30. (S)-2-Aceto-2-hydroxybutanoate pyruvate-lyase (carboxylating), EC 2.2.1.6
   2-Oxobutyrate + 2-Hydroxyethyl-ThPP ⇌ TPP + 2-Aceto-2-hydroxybutanoate  (cytosol)
   Genes: pnp:IJ22_50160 or bmet:BMMGA3_12765 or pmad:BAY61_12515 or gjf:M493_03955 or bmet:BMMGA3_12760

31. 2-Acetolactate pyruvate-lyase (carboxylating), EC 2.2.1.6
   Pyruvate + 2-Hydroxyethyl-ThPP ⇌ TPP + ALCTT  (cytosol)
   Genes: pnp:IJ22_50160 or bmet:BMMGA3_12765 or pmad:BAY61_12515 or gjf:M493_03955 or bmet:BMMGA3_12760

32. Monocarboxylic acid amide amidohydrolase, EC 3.5.1.4
   Monocarboxylic acid amide + H2O ⇌ NH3 + Carboxylic acid  (cytosol)
   Genes: fbt:D770_25305 or paef:R50345_07360 or lagg:B0E33_10030 or vei:Veis_0353

33. Methanol Hydrogen Peroxide Oxidoreductase, EC 1.11.1.21, 1.11.1.6, 1.11.1.7
   H2O2 + Methanol → 2 H2O + Formaldehyde  (cytosol)
   Genes: pasa:BAOM_3343 or rsa:RSal33209_0845 or vim:GWK91_03090

34. tRNA-guanine:queuine tRNA-ribosyltransferase, EC 2.4.2.29
   Base Q + tRNA guanine ⇌ tRNA queuine + Guanine  (cytosol)
   Genes: gst:HW35_04950 or psf:PSE_3210

35. ATP:adenylylsulfate 3'-phosphotransferase, EC 2.7.1.25
   Adenylylselenate + ATP ⇌ 3'-Phosphoadenylylselenate + ADP + H+  (cytosol)
   Genes: toy:FO059_00650 or bsj:UP17_12955 or bsk:BCA52141_I1379 or fer:FNB15_04195 or gst:HW35_17440 or pmob:HG718_01310 or rpc:RPC_4017 or nmv:NITMOv2_0338

36. Purine-Nucleoside:Phosphate Ribosyltransferase, EC 2.4.2.1
   Purine + Ribose 1-phosphate → Nebularine + Phosphate  (cytosol)
   Genes: bon:A361_18630 or nmk:CHR53_25125

37. Aconitate Hydratase, Glyoxysome, EC 4.2.1.3
   Citrate ⇌ Isocitrate  (cytosol)
   Genes: bacq:DOE78_13455 or bcoa:BF29_367

38. Malate Oxidase, EC 1.1.3.3
   O2 + L-Malate → H2O2 + Oxaloacetate  (cytosol)
   Genes: asoc:CB4_01558

39. N-acyl-L-homoserine-lactone lactonohydrolase, EC 3.1.1.81
   N-Acyl-L-homoserine lactone + H2O ⇌ N-Acyl-L-homoserine + H+  (cytosol)
   Genes: hmar:HVMH_0664 or max:MMALV_16270

40. Nicotinate Nucleotide Pyrophosphate Phosphoribosyltransferase Carboxylating
   H+ + 5 PRPP + 3 Quinolinate → 13 CO + 6 PPi + 3 Nicotinate ribonucleotide  (cytosol)
   Genes: bon:A361_21615

41. CTP:tRNA cytidylyltransferase, EC 2.7.7.72
   tRNA with a 3' cytidine + CTP ⇌ tRNA with a 3' CC + PPi + H+  (cytosol)
   Genes: bmet:BMMGA3_10630 or pmo:Pmob_1695 or lba:Lebu_0666

42. ATP:tRNA adenylyltransferase, EC 2.7.7.72
   tRNA with a 3' CC + ATP ⇌ tRNA with a 3' CCA end + PPi + H+  (cytosol)
   Genes: bmet:BMMGA3_10630 or pmo:Pmob_1695 or lba:Lebu_0666

43. 4-(phosphonooxy)threonine:NAD oxidoreductase, EC 1.1.1.262
   NAD + 4-(Phosphonooxy)-threonine → NADH + CO2 + 3-Amino-2-oxopropyl phosphate  (cytosol)
   Genes: rhj:HZY79_12550

44. Protein N6 Octanoyl Lysine Sulfur Sulfurtransferase
   2 S + Protein N6-(octanoyl)lysine + S-Adenosyl-L-methionine ⇌ Protein N6-(lipoyl)lysine + L-Methionine + H+ + 5'-Deoxyadenosine  (cytosol)
   Genes: bmet:BMMGA3_14275

45. 2-Propyn-1-al:NAD+ oxidoreductase, EC 1.2.1.3
   2-Propyn-1-al + H2O + NAD ⇌ Propynoate + NADH + 2 H+  (cytosol)
   Genes: bon:A361_12885

46. Alpha-Amylase, Amy3, Putative / 1,4-Alpha-D-Glucan Glucanohydrolase, Putative, EC 3.2.1.1
   Starch ⇌ Dextrin  (cytosol)
   Genes: gtm:GT3921_16030

47. Dihydrolipoyllysine-Residue (2-Methylpropanoyl)Transferase, Isovaleryl-Coa Forming, EC 2.3.1.168
   S-(3-Methylbutanoyl)-dihydrolipoamide + CoA ⇌ Dihydrolipoamide + Isovaleryl-CoA  (cytosol)
   Genes: gst:HW35_03880

48. Dihydrolipoamide Dehydrogenase, EC 1.8.1.4
   NAD + Dihydrolipoamide ⇌ NADH + H+ + Lipoamide  (cytosol)
   Genes: nmk:CHR53_08905 or bmet:BMMGA3_11330 or cfm:BJL90_08115

49. PYRUVATEDECARB-RXN, EC 1.2.4.1
   Lipoamide + Pyruvate + H+ → S-Acetyldihydrolipoamide + CO2  (cytosol)
   Genes: bon:A361_08790 or srq:SR187_8355 or leo:AMK43_02720 or bmet:BMMGA3_05300

50. 3-Methyl-2-Oxobutanoate:Lipoamide Oxidoreductase(Decarboxylating And Acceptor-2-Methylpropanoylating), EC 1.2.4.4
   H+ + 3-Methyl-2-oxobutanoate + Lipoamide → S-(2-Methylpropionyl)-dihydrolipoamide + CO2  (cytosol)
   Genes: gst:HW35_03890 or vbs:EGM51_15505 or sta:STHERM_c19760 or gst:HW35_03885

51. 2-oxoisovalerate dehydrogenase, putative / 3-methyl-2-oxobutanoate dehydrogenase, putative / branched-chain alpha-keto acid dehydrogenase E1 alpha subunit, putative, EC 1.2.4.4
   2-Oxo-3-methylvalerate + H+ + Lipoamide ⇌ S-(2-Methylbutanoyl)-dihydrolipoamide + CO2  (cytosol)
   Genes: gst:HW35_03890 or vbs:EGM51_15505 or sta:STHERM_c19760 or gst:HW35_03885

52. Dihydrolipoyllysine-Residue (2-Methylpropanoyl)Transferase, 2-Methylbutanoyl-Coa Forming, EC 2.3.1.168
   CoA + S-(2-Methylbutanoyl)-dihydrolipoamide ⇌ 2-Methylbutyryl-CoA + Dihydrolipoamide  (cytosol)
   Genes: gst:HW35_03880

53. rxn03282, EC 1.1.1.1
   5beta-Cholestane-3alpha,7alpha,26-triol + NAD ⇌ NADH + H+ + 3alpha,7alpha-Dihydroxy-5beta-cholestan-26-al  (cytosol)
   Genes: efl:EF62_0496 or btro:FJR70_10400

54. 3alpha,7alpha-Dihydroxy-5beta-cholestan-26-al:NAD+ oxidoreductase, EC 1.2.1.3
   3alpha,7alpha-Dihydroxy-5beta-cholestan-26-al + H2O + NAD ⇌ 3alpha,7alpha-Dihydroxy-5beta-cholestanate + NADH + 2 H+  (cytosol)
   Genes: bon:A361_12885

55. ATP:N-acetyl-D-glucosamine 1-phosphotransferase, EC 2.7.1.162
   ATP + N-Acetyl-beta-D-glucosamine ⇌ 2-acetamido-2-deoxy-1-O-phosphonato-alpha-D-glucopyranose + ADP + H+  (cytosol)
   Genes: rva:Rvan_3095 or mro:MROS_1678

56. Plastoquinol:oxidized-plastocyanin oxidoreductase, EC 1.10.9.1
   Plastoquinol-9 + 2 Oxidized plastocyanin ⇌ Plastoquinone A + 2 Reduced plastocyanin + 2 H+  (cytosol)
   Genes: afla:FHG64_11950 or proc:Ptc2401_01878

57. Plastoquinol:oxidized-plastocyanin oxidoreductase, EC 1.10.9.1
   Plastoquinol-1 + 2 Oxidized plastocyanin ⇌ Plastoquinone-1 + 2 H+ + 2 Reduced plastocyanin  (cytosol)
   Genes: afla:FHG64_11950 or proc:Ptc2401_01878

58. Glucose 6-Phosphate Dehydrogenase (G6P-A), EC 1.1.1.49
   NADP + 6-O-phosphonato-alpha-D-glucopyranose ⇌ NADPH + H+ + 6-phospho-D-glucono-1-5-lactone  (cytosol)
   Genes: bacq:DOE78_16685

59. Histidinol dehydrogenase, EC 1.1.1.23
   H2O + 2 NAD + L-Histidinol ⇌ 2 NADH + 3 H+ + L-Histidine  (cytosol)
   Genes: nmk:CHR53_23210

60. 1.3.1.10-RXN, EC 1.3.1.104, 1.3.1.39
   Acyl-[acyl-carrier protein] + NADP ⇌ trans-2,3-Dehydroacyl-[acyl-carrier protein] + NADPH + H+  (cytosol)
   Genes: bmet:BMMGA3_04620 or nmk:CHR53_06670

61. 6-Phospho-Beta-D-Glucosyl-(1->4)-D-Glucose 6-Phosphoglucohydrolase, EC 3.2.1.86
   cellobiose 6-phoshate + H2O ⇌ beta-D-Glucose + beta-D-Glucose 6-phosphate  (cytosol)
   Genes: bht:DIC78_10870 or bacw:QR42_18255

62. Fructokinase, EC 2.7.1.1, 2.7.1.4
   ATP + D-Fructose ⇌ ADP + H+ + D-fructose-6-phosphate  (cytosol)
   Genes: micg:GJV80_01630 or bacq:DOE78_10325

63. [enzyme]-S-sulfanylcysteine:tRNA-uridine sulfurtransferase(ATP-hydrolysing), EC 2.8.1.4
   tRNA uridine + C15812 + ATP ⇌ tRNA containing s2U + C15811 + PPi + AMP  (cytosol)
   Genes: fph:Fphi_1863 or gst:HW35_04810

64. Diphthine:ammonia ligase (ADP-forming), EC 6.3.1.14, 6.3.2.22
   Diphthine + ATP + NH3 ⇌ Diphthamide + ADP + Phosphate + H+  (cytosol)
   Genes: bsj:UP17_20870

65. Acetaldehyde oxime hydro-lyase, EC 4.99.1.5
   Aldoxime ⇌ H2O + R-CN  (cytosol)
   Genes: noh:G5V57_16060

66. Atp:L-Selenomethione S-Adenosyltransferase, EC 2.5.1.6
   H2O + ATP + Selenomethionine ⇌ Se-Adenosylselenomethionine + Phosphate + PPi + H+  (cytosol)
   Genes: nmk:CHR53_21700

67. UDP-N-acetyl-D-glucosamine:protein-O-beta-N-acetyl-D-glucosaminyl transferase, EC 2.4.1.255
   [Protein]-L-serine + UDP-N-acetylglucosamine ⇌ [Protein]-3-O-(N-acetyl-D-glucosaminyl)-L-serine + UDP  (cytosol)
   Genes: cyc:PCC7424_2942

68. (R,R)-Tartrate Carboxy-Lyase (D-Glycerate-Forming), EC 4.1.1.73
   H+ + Tartrate → CO2 + Glycerate  (cytosol)
   Genes: nmk:CHR53_02275

69. diacylglycerol kinase (n-C16:0), EC 2.7.1.107
   1,2-Diacyl-sn-glycerol dihexadecanoyl + ATP ⇌ 1,2-dihexadecanoyl-sn-glycerol 3-phosphate + ADP  (cytosol)

70. palmitoyl-1-acylglycerol-3-phosphate O-acyltransferase, EC 2.3.1.51
   1-hexadecanoyl-sn-glycerol 3-phosphate + Palmitoyl-CoA ⇌ CoA + 1,2-dihexadecanoyl-sn-glycerol 3-phosphate  (cytosol)

71. CDP-diacylglycerol synthetase (n-C16:0), EC 2.7.7.41
   CTP + 1,2-dihexadecanoyl-sn-glycerol 3-phosphate ⇌ CDP-1,2-dihexadecanoylglycerol + PPi + H+  (cytosol)

72. Phosphatidylglycerol synthase (n-C16:0), EC 2.7.8.5
   Glycerol-3-phosphate + CDP-1,2-dihexadecanoylglycerol ⇌ CMP + Phosphatidylglycerophosphate dihexadecanoyl  (cytosol)

73. Lipid composition
   0.005 Phosphatidylglycerophosphate dihexadecanoyl + 0.005 Diglucosyl-1,2 dipalmitoylglycerol + 0.005 Phosphatidylglycerophosphate ditetradecanoyl + 0.005 Phosphatidylglycerol dioctadecanoyl + 0.005 Diglucosyl-1,2 dimyristoylglycerol + 0.005 Monoglucosyl-1,2 dipalmitoylglycerol + 0.005 Monoglucosyl-1,2 dimyristoylglycerol → Lipid  (cytosol)

74. Sodium Pump, EC 3.6.3.9, 7.2.2.l
   2 K+ [extracellular] + 3 Na+ [extracellular] + H2O [extracellular] + ATP [cytosol] ⇌ 2 K+ [cytosol] + 3 Na+ [cytosol] + ADP [cytosol] + Phosphate [cytosol] + H+ [cytosol]

75. diacylglycerol kinase (n-C14:0), EC 2.7.1.107
   1,2-Diacyl-sn-glycerol ditetradecanoyl + ATP ⇌ 1,2-ditetradecanoyl-sn-glycerol 3-phosphate + ADP  (cytosol)

76. CDP-diacylglycerol synthetase (n-C14:0), EC 2.7.7.41
   CTP + 1,2-ditetradecanoyl-sn-glycerol 3-phosphate ⇌ PPi + H+ + CDP-1,2-ditetradecanoylglycerol  (cytosol)

77. Phosphatidylglycerol synthase (n-C14:0), EC 2.7.8.5
   CDP-1,2-ditetradecanoylglycerol + Glycerol-3-phosphate ⇌ Phosphatidylglycerophosphate ditetradecanoyl + CMP  (cytosol)

78. myristoyl-1-acylglycerol-3-phosphate O-acyltransferase, EC 2.3.1.51
   H+ + Myristoyl-CoA + 1-tetradecanoyl-sn-glycerol 3-phosphate ⇌ CoA + 1,2-ditetradecanoyl-sn-glycerol 3-phosphate  (cytosol)

79. DNA replication
   dATP + 0.5 dCTP + TTP + 0.5 dGTP + 4 ATP + H2O → DNA replication + 4 ADP + 4 Phosphate + PPi  (cytosol)

80. myristoyl-glycerol-3-phosphate O-acyltransferase, EC 2.3.1.15
   Glycerol-3-phosphate + Myristoyl-CoA ⇌ 1-tetradecanoyl-sn-glycerol 3-phosphate + CoA  (cytosol)

81. myristoyl-UDP-glucosyltransferase (monoglucosyl)
   UDP-glucose + 1,2-Diacyl-sn-glycerol ditetradecanoyl ⇌ Monoglucosyl-1,2 dimyristoylglycerol + UDP  (cytosol)

82. myristoyl-UDP-glucosyltransferase (diglucosyl)
   UDP-glucose + Monoglucosyl-1,2 dimyristoylglycerol ⇌ Diglucosyl-1,2 dimyristoylglycerol + UDP  (cytosol)

83. Cofactor Pool
   0.005 BIOT + 0.005 PAN + 0.005 Pyridoxol + 0.005 Folate + 0.005 Nicotinamide + 0.005 ABEE + 0.005 Riboflavin + 0.005 Thiamin + 0.005 Co2+ + 0.005 Mn2+ + 0.005 Mg + 0.005 Na+ + 0.005 Ca2+ + 0.005 Fe2+ + 0.005 K+ + 0.005 Cl- + 0.005 Acetyl-CoA + 0.0005 CoA + 0.0005 FAD + 0.005 NAD + 0.005 NADH + 0.005 NADP + 0.005 NADPH + 0.005 ATP + 0.005 ADP + 0.5 Phosphate + 0.005 PPi + 0.005 GTP + 0.005 GDP → Cofactor Pool  (cytosol)

84. RNA transcription
   0.5 CTP + 0.5 UTP + 2 ATP + 0.5 GTP + H2O → RNA transcription + 2 ADP + 2 Phosphate + PPi  (cytosol)

85. palmitoyl-UDP-glucosyltransferase (monoglucosyl)
   UDP-glucose + 1,2-Diacyl-sn-glycerol dihexadecanoyl ⇌ Monoglucosyl-1,2 dipalmitoylglycerol + UDP  (cytosol)

86. palmitoyl-UDP-glucosyltransferase (diglucosyl)
   UDP-glucose + Monoglucosyl-1,2 dipalmitoylglycerol ⇌ UDP + Diglucosyl-1,2 dipalmitoylglycerol  (cytosol)

87. Glycerol-3-Phosphate: Acyl-Coa Acyltransferase (16:0), EC 2.3.1.15
   H+ + Glycerol-3-phosphate + Palmitoyl-CoA ⇌ CoA + 1-hexadecanoyl-sn-glycerol 3-phosphate  (cytosol)

88. Nitrite:(acceptor) oxidoreductase, EC 1.7.99.4
   2 Cytochrome c3+ + H2O + Nitrite ⇌ 2 Cytochrome c2+ + Nitrate + 3 H+  (cytosol)
   Genes: pbut:DTO10_23775 or gst:HW35_14050 or gst:HW35_14055 or mtu:Rv1736c or gst:HW35_14065

89. Cytochrome C Oxidase, EC 1.7.2.1, 1.9.3.1
   O2 + 4 H+ + 4 Cytochrome c2+ ⇌ 2 H2O + 4 Cytochrome c3+  (cytosol)
   Genes: bacq:DOE78_15800 or bmet:BMMGA3_05455 or bif:N288_08960 or bon:A361_08955 or bon:A361_19100 or hhy:Halhy_4875

90. Acetyl-Coa Carboxylase (Biotin-Dependent), EC 6.4.1.2
   Carboxybiotin-carboxyl-carrier protein + Acetyl-CoA ⇌ Malonyl-CoA + Holo-[carboxylase]  (cytosol)
   Genes: bmet:BMMGA3_13090 or bon:A361_22225

91. fatty-acyl-CoA synthase (n-C18:0CoA)
   2 NADPH + 3 H+ + Malonyl-CoA + Palmitoyl-CoA → H2O + 2 NADP + CoA + CO2 + strcoa  (cytosol)

92. stearoyl-1-acylglycerol-3-phosphate O-acyltransferase, EC 2.3.1.51
   H+ + strcoa + 1-octadecanoyl-sn-glycerol 3-phosphate ⇌ CoA + 1,2-dioctadecanoyl-sn-glycerol 3-phosphate  (cytosol)

93. cardiolipin hydrolase (periplasm, n-C18:0)
   cardiolipin tetraoctadecanoyl + H2O ⇌ 1,2-dioctadecanoyl-sn-glycerol 3-phosphate + Phosphatidylglycerol dioctadecanoyl  (cytosol)

94. cardiolipin synthase (periplasmic, n-C18:0)
   2 Phosphatidylglycerol dioctadecanoyl ⇌ Glycerol + cardiolipin tetraoctadecanoyl  (cytosol)

95. biotin carboxylase, EC 6.3.4.14
   ATP + H2CO3 + Holo-[carboxylase] ⇌ ADP + Phosphate + H+ + Carboxybiotin-carboxyl-carrier protein  (cytosol)
   Genes: gst:HW35_03990 or beo:BEH_13055

Genes: bacq:DOE78_03355, naa:Nps_00790, lyb:C3943_14395, ddf:DEFDS_0225, gba:J421_2715, syz:MYO_12290, paco:AACT_2886, fno:Fnod_0031, dpr:Despr_2358, och:CES85_3907, jaj:EKL02_00150, rbs:RHODOSMS8_00412, sua:Saut_1873, aab:A4R43_11530, kal:KALB_2852, caby:Cabys_1654, sua:Saut_0637, nmv:NITMOv2_0315, lsd:EMK97_18055, gem:GM21_0722, dao:Desac_1272, bon:A361_22425, tjr:TherJR_1765, slac:SKTS_20840, wsu:WS0414, pep:AQ505_20000, nja:NSJP_1435, cale:FDN13_13375, hba:Hbal_1992, sphy:CHN51_07405, vvy:VV0772, mls:MSLAZ_1145, kst:KSMBR1_1896, cyt:cce_3938, mev:Metev_1159, dba:Dbac_1483, afl:Aflv_1936, gpi:GPICK_07395, tid:Thein_1316, pace:A6070_10080, mfz:AOB57_012800, bon:A361_08790, srq:SR187_8355, leo:AMK43_02720, bmet:BMMGA3_05300, hals:D7D81_12815, far:ABE41_017345, spoa:EQM13_04190, btf:YBT020_15410, ccu:Ccur_02590, cazo:G3A45_10800, baci:B1NLA3E_00740, bse:Bsel_2991, bcy:Bcer98_3449, cth:Cthe_0605, ptl:AOT13_01240, bwe:BcerKBAB4_5027, ceu:A7L45_00785, cbol:CGC65_22710, hli:HLI_15030, meku:HUW50_21650, vas:GT360_13010, bacq:DOE78_13920, bha:BH3665, oih:OB0220, tcy:Thicy_0508, vir:X953_18770, cpo:COPRO5265_1143, bacq:DOE78_10480, meku:HUW50_21810, bon:A361_19580, bwe:BcerKBAB4_2909, hmn:HM131_05005, bon:A361_21500, sks:FCN78_11800, roc:HF520_02550, hhd:HBHAL_4450, cthd:CDO33_01330, bcz:BCE33L3380, aun:AWM73_00700, bmyo:BG05_3495, sgy:Sgly_3302, bcoh:BC6307_01115, bsy:I653_16190, bvm:B9C48_15645, baci:B1NLA3E_07125, rpc:RPC_0660, efal:FH779_11850, fsn:GS03_01113, serm:CLM71_09535, ais:BUW96_12500, mpur:MARPU_13980, baci:B1NLA3E_09295, nmk:CHR53_08905, bmet:BMMGA3_11330, cfm:BJL90_08115, tbs:A3L01_10295, cle:Clole_1713, bmet:BMMGA3_15475, diz:CT688_04235, bkw:BkAM31D_17550, pbut:DTO10_23775, gst:HW35_14050, gst:HW35_14055, mtu:Rv1736c, gst:HW35_14065, tag:Tagg_0625, atm:ANT_22050, baci:B1NLA3E_11400, mfo:Metfor_0144, hala:Hrd1104_02775, now:GBF35_11770, pola:BXQ17_04400, bmet:BMMGA3_13125, kst:KSMBR1_2007, hsd:SD1D_2316, bun:Bun01g_21930, dat:HRM2_10850, fgo:C4N16_00400, brm:Bmur_0318, nth:Nther_0095, bsj:UP17_12720, and:GRQ40_17215, vig:BKP57_13115, nmk:CHR53_17140, nmk:CHR53_17130, nmk:CHR53_17145, bths:CNY62_05965, this:HZT40_01820, this:HZT40_01845, bic:LMTR13_09660, bacq:DOE78_19805, gan:UMN179_00078, bsj:UP17_14535, bfd:NCTC4823_01619, pdu:PDUR_08115, bpum:BW16_02195, pact:CA264_10595, nmk:CHR53_13160, bko:CKF48_10430, nmk:CHR53_22765, bko:CKF48_03020, bacq:DOE78_19615, cml:BN424_3470, hpk:Hprae_0304, gst:HW35_03890, vbs:EGM51_15505, sta:STHERM_c19760, gst:HW35_03885, samb:SAM23877_6253, sfq:C7J90_09690, pnp:IJ22_50160, bmet:BMMGA3_12765, pmad:BAY61_12515, gjf:M493_03955, bmet:BMMGA3_12760, fbt:D770_25305, paef:R50345_07360, lagg:B0E33_10030, vei:Veis_0353, pasa:BAOM_3343, rsa:RSal33209_0845, vim:GWK91_03090, gst:HW35_04950, psf:PSE_3210, toy:FO059_00650, bsj:UP17_12955, bsk:BCA52141_I1379, fer:FNB15_04195, gst:HW35_17440, pmob:HG718_01310, rpc:RPC_4017, nmv:NITMOv2_0338, bon:A361_18630, nmk:CHR53_25125, lbq:CKQ53_14005, kna:B0W47_00965, lew:DAI21_21145, scot:HBA18_16695, mad:HP15_p187g91, setc:CFSAN001921_24510, ksc:CD178_02739, keu:S101446_00590, salh:HMF8227_02526, psm:PSM_A1198, bmet:BMMGA3_13090, bon:A361_22225, bacq:DOE78_13455, bcoa:BF29_367, asoc:CB4_01558, hmar:HVMH_0664, max:MMALV_16270, bon:A361_21615, bmet:BMMGA3_10630, pmo:Pmob_1695, lba:Lebu_0666, rhj:HZY79_12550, bmet:BMMGA3_14275, bon:A361_12885, gtm:GT3921_16030, bacq:DOE78_15800, bmet:BMMGA3_05455, bif:N288_08960, bon:A361_08955, bon:A361_19100, hhy:Halhy_4875, gst:HW35_03880, gst:HW35_06655, bha:BH0542, efl:EF62_0496, btro:FJR70_10400, bon:A361_10110, bacq:DOE78_08585, rva:Rvan_3095, mro:MROS_1678, afla:FHG64_11950, proc:Ptc2401_01878, bacq:DOE78_16685, nmk:CHR53_23210, bmet:BMMGA3_04620, nmk:CHR53_06670, bht:DIC78_10870, bacw:QR42_18255, micg:GJV80_01630, bacq:DOE78_10325, fph:Fphi_1863, gst:HW35_04810, gst:HW35_03990, beo:BEH_13055, bsj:UP17_20870, noh:G5V57_16060, nmk:CHR53_21700, cyc:PCC7424_2942, nmk:CHR53_02275